Cardiolipin Biosynthesis CL(i-12:0/a-13:0/i-22:0/i-14:0)[rac] (SMP0542335)

Organism: Bos taurus
Category: Metabolite Pathway / Metabolic
Propagated by homology from SMP0357409

Description:
Cardiolipin (CL) is an important component of the inner mitochondrial membrane where it constitutes about 20% of the total lipid composition. It is essential for the optimal function of numerous enzymes that are involved in mitochondrial energy metabolism (Wikipedia). Cardiolipin biosynthesis occurs mainly in the mitochondria, but there also exists an alternative synthesis route for CDP-diacylglycerol that takes place in the endoplasmic reticulum. This second route may supplement this pathway. All membrane-localized enzymes are coloured dark green in the image. First, dihydroxyacetone phosphate (or glycerone phosphate) from glycolysis is used by the cytosolic enzyme glycerol-3-phosphate dehydrogenase [NAD(+)] to synthesize sn-glycerol 3-phosphate. Second, the mitochondrial outer membrane enzyme glycerol-3-phosphate acyltransferase esterifies an acyl-group to the sn-1 position of sn-glycerol 3-phosphate to form 1-acyl-sn-glycerol 3-phosphate (lysophosphatidic acid or LPA). Third, the enzyme 1-acyl-sn-glycerol-3-phosphate acyltransferase converts LPA into phosphatidic acid (PA or 1,2-diacyl-sn-glycerol 3-phosphate) by esterifying an acyl-group to the sn-2 position of the glycerol backbone. PA is then transferred to the inner mitochondrial membrane to continue cardiolipin synthesis. Fourth, magnesium-dependent phosphatidate cytidylyltransferase catalyzes the conversion of PA into CDP-diacylglycerol. Fifth, CDP-diacylglycerol--glycerol-3-phosphate 3-phosphatidyltransferase synthesizes phosphatidylglycerophosphate (PGP). Sixth, phosphatidylglycerophosphatase and protein-tyrosine phosphatase dephosphorylates PGP to form phosphatidylglycerol (PG). Last, cardiolipin synthase catalyzes the synthesis of cardiolipin by transferring a phosphatidyl group from a second CDP-diacylglycerol to PG. It requires a divalent metal cation cofactor.

Proteins:
Glycerol-3-phosphate dehydrogenase [NAD(+)], cytoplasmic (GPD1, Q5EA88); Glycerol-3-phosphate dehydrogenase [NAD(+)], cytoplasmic (GPD1, Q2HJE6); Phosphatidate cytidylyltransferase 2 (CDS2, A0JNC1); CDP-diacylglycerol--glycerol-3-phosphate 3-phosphatidyltransferase, mitochondrial (PGS1, Q2KJ28); Glycerol-3-phosphate acyltransferase; 1-Acyl-sn-glycerol-3-phosphate acyltransferase epsilon; Phosphatidylglycerophosphatase and protein-tyrosine phosphatase 1; Cardiolipin synthase

Genes in the diagram:
GPAM, AGPAT4, PTPMT1, CRLS1

Metabolites:
Anteisotridecanoyl-CoA; CDP-DG(i-12:0/a-13:0); CDP-DG(i-22:0/i-14:0); Coenzyme A; Cytidine monophosphate; Cytidine triphosphate; Dihydroxyacetone phosphate; Glycerol 3-phosphate; Hydrogen Ion; Isododecanoyl-CoA; LysoPA(i-12:0/0:0); NAD; NADH; PA(i-12:0/a-13:0); PG(16:0/16:0); PGP(i-12:0/a-13:0); Phosphate; Pyrophosphate; Water

Reactions among these elements:
1. Dihydroxyacetone phosphate + NADH => Glycerol 3-phosphate + NAD; enzyme: Glycerol-3-phosphate dehydrogenase [NAD(+)], cytoplasmic (GPD1)
2. Isododecanoyl-CoA + Glycerol 3-phosphate => Coenzyme A + LysoPA(i-12:0/0:0); enzyme: Glycerol-3-phosphate acyltransferase
3. LysoPA(i-12:0/0:0) + Anteisotridecanoyl-CoA => PA(i-12:0/a-13:0) + Coenzyme A; enzyme: 1-Acyl-sn-glycerol-3-phosphate acyltransferase epsilon
4. Cytidine triphosphate + PA(i-12:0/a-13:0) => Pyrophosphate + CDP-DG(i-12:0/a-13:0); enzyme: Phosphatidate cytidylyltransferase 2
5. CDP-DG(i-12:0/a-13:0) + Glycerol 3-phosphate => PGP(i-12:0/a-13:0) + Cytidine monophosphate; enzyme: CDP-diacylglycerol--glycerol-3-phosphate 3-phosphatidyltransferase, mitochondrial

References:
PMID 16305752, PMID 16276094, PMID 19393038